L_acidophilus (behzadk/ParaGEM): Fatty acid synthesis
Organism: an organism or community that the file does not name
6 reactions.
The model file names no subsystems; reactions are grouped by the subsystem or pathway that their identifiers have in BiGG, VMH, KEGG or MetaCyc, so a group may be only a fragment of its pathway.

- 14 H+ + 5 Malonyl-CoA + 10 NADPH + Isobutyryl-CoA → 5 CO2 + 6 CoA + 4 H2O + 10 NADP+ + Fatty acid (Iso-C14:0) in the cytosol. B-ketoacyl synthetase (Iso-C14:0) (EC 2.3.1.41), no gene assigned.
- 17 H+ + 6 Malonyl-CoA + 12 NADPH + Isovaleryl-CoA → 6 CO2 + 7 CoA + 5 H2O + 12 NADP+ + Fatty acid (Iso-C17:0) in the cytosol. B-ketoacyl synthetase (Iso-C17:0) (EC 2.3.1.41), no gene assigned.
- 17 H+ + 6 Malonyl-CoA + 12 NADPH + 2-Methylbutanoyl-CoA → 6 CO2 + 7 CoA + 5 H2O + 12 NADP+ + Fatty acid (Anteiso-C17:0) in the cytosol. B-ketoacyl synthetase (Anteiso-C17:0) (EC 2.3.1.41), no gene assigned.
- 14 H+ + 5 Malonyl-CoA + 10 NADPH + Isovaleryl-CoA → 5 CO2 + 6 CoA + 4 H2O + 10 NADP+ + Fatty acid (Iso-C15:0) in the cytosol. B-ketoacyl synthetase (Iso-C15:0) (EC 2.3.1.41), no gene assigned.
- 14 H+ + 5 Malonyl-CoA + 10 NADPH + 2-Methylbutanoyl-CoA → 5 CO2 + 6 CoA + 4 H2O + 10 NADP+ + Fatty acid (Anteiso-C15:0) in the cytosol. B-ketoacyl synthetase (Anteiso-C15:0) (EC 2.3.1.41), no gene assigned.
- 17 H+ + 6 Malonyl-CoA + 12 NADPH + Isobutyryl-CoA → 6 CO2 + 7 CoA + 5 H2O + 12 NADP+ + Fatty acid (iso-C16:0) in the cytosol. B-ketoacyl synthetase (Iso-C16:0) (EC 2.3.1.41), no gene assigned.